One subsystem of 2702.472 (emmamglass/bacterialvaginosis_interactions), a genome-scale metabolic model of Gardnerella vaginalis: 15 reactions and 22 genes.
The model file names no subsystems; reactions are grouped by the subsystem or pathway that their identifiers have in BiGG, VMH, KEGG or MetaCyc, so a group may be only a fragment of its pathway.
The model names genes by KEGG entries, such as gva:HMPREF0424_0343. These are probably homologs, not this organism's own genes.

reaction | equation | compartment | EC | gene rule | PMID
RXN-6182 | 6-O-phosphonato-alpha-D-glucopyranose ⇌ 6-O-phosphonato-beta-D-fructofuranose | cytosol | 5.3.1.9 | gva:HMPREF0424_0343 or sniv:SFSGTM_15350 | -
2-Phospho-D-glycerate 2,3-phosphomutase | 3-Phosphoglycerate ⇌ 2-Phospho-D-glycerate | cytosol | 5.4.2.1, 5.4.2.11, 5.4.2.12 | nic:DSQ20_01035 or mib:UY43_C0001G0586 or bcho:BcFMB_06125 or dch:SY84_00620 or gvg:HMPREF0421_20538 | -
14-3-2-protein | 2-Phospho-D-glycerate ⇌ Phosphoenolpyruvate + H2O | cytosol | 4.2.1.11 | gva:HMPREF0424_0662 | -
ATP:pyruvate 2-O-phosphotransferase | ADP + Phosphoenolpyruvate + H+ ⇌ ATP + Pyruvate | cytosol | 2.7.1.40 | gva:HMPREF0424_0607 | -
(S)-Lactate:NAD+ oxidoreductase | L-Lactate + NAD ⇌ NADH + Pyruvate + H+ | cytosol | 1.1.1.27 | gva:HMPREF0424_0663 | -
pyruvate dehydrogenase E1 component alpha subunit | Pyruvate + TPP + H+ → CO2 + 2-Hydroxyethyl-ThPP | cytosol | 1.2.4.1, 2.2.1.6, 4.1.1.1 | gva:HMPREF0424_1043 | -
ALCOHOL-DEHYDROG-RXN | Ethanol + NAD ⇌ NADH + H+ + Acetaldehyde | cytosol | 1.1.1.1, 1.1.1.71 | gvh:HMPREF9231_0240 or gva:HMPREF0424_0254 | -
3-PGK | ATP + 3-Phosphoglycerate ⇌ 1,3-Bisphospho-D-glycerate + ADP | cytosol | 2.7.2.3 | gva:HMPREF0424_0908 or dsd:GD606_04755 | -
3-phosphoglyceraldehyde dehydrogenase | NAD + Phosphate + Glyceraldehyde3-phosphate ⇌ NADH + H+ + 1,3-Bisphospho-D-glycerate | cytosol | 1.2.1.12, 1.2.1.59 | gva:HMPREF0424_0471 | -
1,6-Diphosphofructose aldolase | 1,6-di-O-phosphonato-beta-D-fructofuranose ⇌ Glycerone-phosphate + Glyceraldehyde3-phosphate | cytosol | 4.1.2.13 | gva:HMPREF0424_0114 | -
Triosephosphate Isomerase | Glyceraldehyde3-phosphate ⇌ Glycerone-phosphate | cytosol | 5.3.1.1 | gva:HMPREF0424_0907 or tgy:X802_05030 | -
Phosphoglucomutase | Glucose-1-phosphate ⇌ D-glucose-6-phosphate | cytosol | 5.4.2.2, 5.4.2.5 | gvg:HMPREF0421_20388 or stur:STURON_00823 | -
Glucose-6-Phosphate Isomerase | D-glucose-6-phosphate ⇌ beta-D-Glucose 6-phosphate | cytosol | 5.1.3.15, 5.3.1.9 | gva:HMPREF0424_0343 or sniv:SFSGTM_15350 | -
Glucose-6-Phosphate Isomerase | beta-D-Glucose 6-phosphate ⇌ D-fructose-6-phosphate | cytosol | 5.3.1.9 | gva:HMPREF0424_0343 or sniv:SFSGTM_15350 | -
Alpha-D-Glucose-1-Phosphate Phosphohydrolase | H2O + Glucose-1-phosphate → Phosphate + ALPHA-D-GLUCOSE | cytosol | 3.1.3.10 | gvh:HMPREF9231_1023 | -

Genes: gva:HMPREF0424_0907, tgy:X802_05030, gva:HMPREF0424_0343, sniv:SFSGTM_15350, nic:DSQ20_01035, mib:UY43_C0001G0586, bcho:BcFMB_06125, dch:SY84_00620, gvg:HMPREF0421_20538, gvh:HMPREF9231_0240, gva:HMPREF0424_0254, gva:HMPREF0424_0662, gva:HMPREF0424_0908, dsd:GD606_04755, gva:HMPREF0424_0607, gva:HMPREF0424_0663, gva:HMPREF0424_0114, gva:HMPREF0424_0471, gva:HMPREF0424_1043, gvg:HMPREF0421_20388, stur:STURON_00823, gvh:HMPREF9231_1023

Subsystem: Glycolysis / Gluconeogenesis